tarmod4 (hongzhonglu/AlphaGEM): Glycine, serine and threonine metabolism
Organism: Saccharomyces cerevisiae S288C
32 reactions and 46 genes.

- ATP + L-aspartate -> 4-phospho-L-aspartate + ADP in the cytosol. aspartate kinase (EC 2.7.2.4), encoded by O60163. PMID 9315655. KEGG R00480; MetaNetX MNXR96085.
- 4-phospho-L-aspartate + H+ + NADPH -> L-aspartate 4-semialdehyde + NADP(+) + phosphate in the cytosol. aspartate-semialdehyde dehydrogenase (EC 1.2.1.11), encoded by P78780 or O43026 or P78958. PMID 2570346. KEGG R02291; MetaNetX MNXR96039.
- H+ + L-aspartate 4-semialdehyde + NADH -> L-homoserine + NAD in the cytosol. homoserine dehydrogenase (NADH) (EC 1.1.1.3), encoded by O94671. PMID 8500624, 11341914. KEGG R01775; MetaNetX MNXR100734.
- ATP + L-homoserine -> ADP + H+ + O-phospho-L-homoserine in the cytosol. homoserine kinase (EC 2.7.1.39), encoded by O43056 or O13963 or Q9UT88 or Q09780 or Q9HDU2. PMID 8973190. KEGG R01771; MetaNetX MNXR100737.
- H2O + O-phospho-L-homoserine -> L-threonine + phosphate in the cytosol. threonine synthase (EC 4.2.3.1), encoded by Q42598. PMID 8082795. KEGG R01466; MetaNetX MNXR104846.
- L-threonine -> 2-oxobutanoate + ammonium in the cytosol. L-threonine deaminase (EC 4.3.1.17, 4.3.1.19), encoded by Q9URX3 or O59791 or P87131 or O59701. PMID 1628804. KEGG R00996; MetaNetX MNXR104714.
- L-threonine -> acetaldehyde + L-glycine in the cytosol. threonine aldolase (EC 4.1.2.48), encoded by Q10089 or O13940. PMID 9151955. KEGG R00751; MetaNetX MNXR104833.
- L-serine + THF <-> 5,10-methylenetetrahydrofolate + H2O + L-glycine in the cytosol. glycine hydroxymethyltransferase (EC 2.1.2.1), encoded by O13972 or Q10104 or Q10089 or O13940. PMID 8852837. KEGG R00945; MetaNetX MNXR100142. alternative MetaNetX ID MNXR124474 (PR #220)
- H+ + L-aspartate 4-semialdehyde + NADPH -> L-homoserine + NADP(+) in the cytosol. homoserine dehydrogenase (NADP) (EC 1.1.1.3), encoded by O94671. PMID 8500624. KEGG R01775; MetaNetX MNXR100734.
- L-allothreonine + NADP(+) <-> H+ + L-2-amino-3-oxobutanoate + NADPH in the cytosol. L-allo-threonine dehydrogenase (EC 1.1.1.381), encoded by Q9Y6Z9 or O13908 or O74470 or Q7Z9I4 or Q7Z9I3 or Q9P7B4 or Q9P7I6 or Q7Z9I2 or O42866 or O74482 or O14351. PMID 12535615. KEGG R10851; MetaNetX MNXR96121.
- coenzyme A + L-2-amino-3-oxobutanoate -> acetyl-CoA + L-glycine in the cytosol. glycine C-acetyltransferase, no gene assigned. PMID 3086094. KEGG R00371; MetaNetX MNXR100313.
- H+ + L-2-amino-3-oxobutanoate -> aminoacetone + carbon dioxide in the cytosol. L-2-amino-3-oxobutanoate decarboxylation (spontaneous), no gene assigned. KEGG R03758; MetaNetX MNXR95851.
- aminoacetone + H2O + oxygen -> ammonium + hydrogen peroxide + methylglyoxal in the cytosol. Aminoacetone:oxygen oxidoreductase(deaminating)(flavin-containing), no gene assigned. PMID 3086094. KEGG R02529; MetaNetX MNXR95149.
- L-serine + NADP(+) -> H+ + L-alpha-formylglycine + NADPH in the cytosol. L-serine dehydrogenase (EC 1.1.1.381), encoded by Q9Y6Z9 or O13908 or O74470 or Q7Z9I4 or Q7Z9I3 or Q9P7B4 or Q9P7I6 or Q7Z9I2 or O42866 or O74482 or O14351. PMID 12535615. KEGG R06126; MetaNetX MNXR101242.
- L-serine + THF <-> 5,10-methylenetetrahydrofolate + H2O + L-glycine in the mitochondrion. glycine hydroxymethyltransferase (EC 2.1.2.1), encoded by O13972 or Q10104 or Q10089 or O13940. PMID 22672422, 8852837. KEGG R00945; MetaNetX MNXR100142. alternative MetaNetX ID MNXR124474 (PR #220)
- L-glycine + NAD + THF -> 5,10-methylenetetrahydrofolate + ammonium + carbon dioxide + NADH in the mitochondrion. glycine cleavage system (EC 1.4.4.2, 1.8.1.4, 2.1.2.10), encoded by (Q9HDV9 and O14110 and P78965 and Q09785) or (Q9HDV9 and O14110 and O00087 and Q09785).
- H+ + L-glycine + lipoamide -> carbon dioxide + S(8)-aminomethyldihydrolipoamide in the mitochondrion. glycine-cleavage complex (lipoamide) (EC 1.4.4.2, 1.8.1.4, 2.1.2.10), encoded by (Q9HDV9 and O14110 and P78965 and Q09785) or (Q9HDV9 and O14110 and O00087 and Q09785). MetaNetX MNXR100065.
- S(8)-aminomethyldihydrolipoamide + THF -> 5,10-methylenetetrahydrofolate + ammonium + dihydrolipoamide in the mitochondrion. glycine-cleavage system (lipoamide) (EC 1.4.4.2, 1.8.1.4, 2.1.2.10), encoded by (Q9HDV9 and O14110 and P78965 and Q09785) or (Q9HDV9 and O14110 and O00087 and Q09785).
- dihydrolipoamide + NAD -> H+ + lipoamide + NADH in the mitochondrion. glycine-cleavage complex (lipoamide) (EC 1.2.4.2, 1.4.4.2, 1.8.1.4, 2.1.2.10, 2.3.1.61), encoded by (Q9HDV9 and O14110 and P78965 and Q09785) or (Q9HDV9 and O14110 and O00087 and Q09785) or (O59816 and P78965 and O74378) or (O94681 and P78965 and O74378) or (O59816 and O00087 and O74378) or (O94681 and O00087 and O74378). KEGG R01698; MetaNetX MNXR100066.
- L-glycine + lipoylprotein -> carbon dioxide + S(8)-aminomethyldihydrolipoylprotein in the mitochondrion. glycine-cleavage complex (lipoylprotein) (EC 1.4.4.2, 1.8.1.4, 2.1.2.10), encoded by (Q9HDV9 and O14110 and P78965 and Q09785) or (Q9HDV9 and O14110 and O00087 and Q09785). KEGG R03425; MetaNetX MNXR100067. model.S(606,395) curated (PR #222)
- H+ + S(8)-aminomethyldihydrolipoylprotein + THF -> 5,10-methylenetetrahydrofolate + ammonium + dihydrolipoylprotein in the mitochondrion. glycine-cleavage complex (lipoylprotein) (EC 1.4.4.2, 1.8.1.4, 2.1.2.10), encoded by (Q9HDV9 and O14110 and P78965 and Q09785) or (Q9HDV9 and O14110 and O00087 and Q09785). KEGG R04125; MetaNetX MNXR100068. MetaNetX ID curated (PR #220) | KEGG ID curated (PR #220) | model.S(606,396) curated (PR #222)
- dihydrolipoylprotein + NAD -> H+ + lipoylprotein + NADH in the mitochondrion. glycine-cleavage complex (lipoylprotein) (EC 1.4.4.2, 1.8.1.4, 2.1.2.10), encoded by (Q9HDV9 and O14110 and P78965 and Q09785) or (Q9HDV9 and O14110 and O00087 and Q09785). KEGG R03815; MetaNetX MNXR100069.
- L-allothreonine -> acetaldehyde + L-glycine in the cytosol. L-allo-threonine aldolase (EC 4.1.2.48), encoded by Q10089 or O13940. PMID 9151955. KEGG R06171; MetaNetX MNXR104834.
- L-threonine -> 2-oxobutanoate + ammonium in the mitochondrion. L-threonine deaminase (EC 4.3.1.19), encoded by O94634. PMID 3289762. KEGG R00996; MetaNetX MNXR104714.
- 3-phosphonato-D-glycerate(3-) + NAD -> 3-phospho-hydroxypyruvate + H+ + NADH in the cytosol. phosphoglycerate dehydrogenase (EC 1.1.1.399, 1.1.1.95), encoded by P87228. PMID 12525494. KEGG R01513; MetaNetX MNXR102527.
- 3-phospho-hydroxypyruvate + L-glutamate -> 2-oxoglutarate + 3-phospho-serine in the cytosol. phosphoserine transaminase (EC 2.6.1.52), encoded by O74542 or O42851 or Q10349. PMID 8017107. KEGG R04173; MetaNetX MNXR103225.
- NAD + 2-hydroxyglutarate <-> 2-oxoglutarate + H+ + NADH in the cytosol. phosphoglycerate dehydrogenase (EC 1.1.1.95), encoded by P87228. KEGG R08198; MetaNetX MNXR111769. metabolites observed in metabolomics data (PR #156)
- 3-phospho-serine + H2O -> L-serine + phosphate in the cytosol. phosphoserine phosphatase (L-serine) (EC 3.1.3.3), encoded by O74382. PMID 1326413. KEGG R00582; MetaNetX MNXR103260.
- L-serine -> ammonium + pyruvate in the cytosol. L-serine deaminase (EC 4.3.1.17, 4.3.1.19), encoded by Q9URX3 or O59791 or P87131 or O59701. PMID 2194168. KEGG R00220; MetaNetX MNXR104339.
- H2O + O-phospho-L-threonine -> L-threonine + phosphate in the cytosol. acid phosphatase / phosphotransferase (EC 3.1.3.-), no gene assigned. MetaNetX MNXR103332. added after the Biolog update (PR #149); rhea:30579;O-phospho-L-threonine_P Source
- H2O + O-phosphonatooxy-D-serine(2-) <-> phosphate + D-Serine in the cytosol. D-O-Phosphoserine phosphohydrolase (EC 3.1.3.3), no gene assigned. KEGG R02853; MetaNetX MNXR103265. added after the Biolog update (PR #149); rhea:24873;O-phosphonatooxy-D-serine(2-)_P Source
- D-Serine -> ammonium + pyruvate in the cytosol. D-serine ammonia-lyase (EC 4.3.1.18), encoded by Q9P5N3 or Q9US35. KEGG R00221; MetaNetX MNXR104338. added after new annotation (PR #142) | rxnDirection curated (PR #227)